Glycine, serine, alanine, and threonine metabolism in an organism or community that the file does not name
Subsystem of F3M07 (sirno/niche_expansion_data), a genome-scale metabolic model of an organism or community that the file does not name. It holds 3 reactions and 2 genes.
The model file names no subsystems; reactions are grouped by the subsystem or pathway that their identifiers have in BiGG, VMH, KEGG or MetaCyc, so a group may be only a fragment of its pathway.

reaction | equation | compartment | EC | gene rule | PMID
GLYATi: Glycine C acetyltransferase  irreversible | L-2-Amino-3-oxobutanoate + Coenzyme A → Acetyl-CoA + Glycine | cytosol | 2.3.1.37 | SEED_fig_6666666_304739_peg_3291 | -
THRA2i: L-allo-Threonine Aldolase | L-Allo-threonine → Acetaldehyde + Glycine | cytosol | 4.1.2.5 | SEED_fig_6666666_304739_peg_2616 | -
THRAi: Threonine aldolase | L-Threonine → Acetaldehyde + Glycine | cytosol | 4.1.2.5 | SEED_fig_6666666_304739_peg_2616 | -